L-arabinose degradation I in Lactiplantibacillus plantarum WCFS1
Subsystem of Generated from BioCyc Pathway/Genome Database (SystemsBioinformatics/pub-data), a genome-scale metabolic model of Lactiplantibacillus plantarum WCFS1. It holds 3 reactions and 3 genes.

1. L-Arabinose ketol-isomerase (ARABISOM-RXN), EC 5.3.1.4
   L-arabinopyranose => L-ribulose  (CCO-CYTOSOL)
   Genes: lp_3554
   Note: BIOCYC: ARABISOM-RXN

2. ATP:L-ribulose 5-phosphotransferase (RXN0-5116), EC 2.7.1.16
   L-ribulose + ATP => L-ribulose 5-phosphate + ADP + H+  (CCO-CYTOSOL)
   Genes: lp_3556
   Note: BIOCYC: RXN0-5116

3. L-ribulose-5-phosphate 4-epimerase (RIBULPEPIM-RXN), EC 5.1.3.4
   L-ribulose 5-phosphate <=> D-xylulose 5-phosphate  (CCO-CYTOSOL)
   Genes: lp_3555
   Note: BIOCYC: RIBULPEPIM-RXN